Carbon metabolism - Methylobacterium aquaticum
KEGG pathway maqu01200
Organism: Methylobacterium aquaticum (Prokaryotes > Bacteria > Alphaproteobacteria > Methylobacterium)
Derived from the reference map by orthology, which does not show that the pathway is active here.
Class: Pathway map

[Pentose phosphate pathway (Pentose phosphate cycle) (module M00004, complete in this genome)]
Step 1: beta-D-Glucose 6-phosphate => D-Glucono-1,5-lactone 6-phosphate. beta-D-Glucose 6-phosphate + NADP+ <=> D-Glucono-1,5-lactone 6-phosphate + NADPH + H+ (R02736, EC 1.1.1.363, 1.1.1.49). Catalysed by glucose-6-phosphate 1-dehydrogenase: zwf (Maq22A_c01995), zwf (Maq22A_c05950), zwf (Maq22A_c10120). Alternatively: beta-D-Glucose 6-phosphate + NAD+ <=> D-Glucono-1,5-lactone 6-phosphate + NADH + H+ (R10907, EC 1.1.1.363). Catalysed by glucose-6-phosphate 1-dehydrogenase: zwf.
Step 2: D-Glucono-1,5-lactone 6-phosphate => 6-Phospho-D-gluconate. D-Glucono-1,5-lactone 6-phosphate + H2O <=> 6-Phospho-D-gluconate (R02035, EC 3.1.1.31). Catalysed by 6-phosphogluconolactonase: nagB (Maq22A_c10125).
Step 3: 6-Phospho-D-gluconate => D-Ribulose 5-phosphate. 6-Phospho-D-gluconate + NADP+ <=> D-Ribulose 5-phosphate + CO2 + NADPH + H+ (R01528, EC 1.1.1.44). Catalysed by 6-phosphogluconate dehydrogenase: gnd (Maq22A_c10115). Alternatively: 6-Phospho-D-gluconate + NAD+ <=> D-Ribulose 5-phosphate + CO2 + NADH + H+ (R10221, EC 1.1.1.343). Catalysed by 6-phosphogluconate dehydrogenase: gnd.
Step 4: D-Ribulose 5-phosphate <=> D-Xylulose 5-phosphate (R01529, EC 5.1.3.1). Catalysed by ribulose-phosphate 3-epimerase: rpe (Maq22A_c09670).
Step 5: From the product of step 3: D-Ribulose 5-phosphate <=> D-Ribose 5-phosphate. D-Ribose 5-phosphate <=> D-Ribulose 5-phosphate (R01056, EC 5.3.1.6). Catalysed by ribose 5-phosphate isomerase A: rpiA (Maq22A_c03845).
Step 6: D-Ribose 5-phosphate + D-Xylulose 5-phosphate <=> Sedoheptulose 7-phosphate + D-Glyceraldehyde 3-phosphate. Sedoheptulose 7-phosphate + D-Glyceraldehyde 3-phosphate <=> D-Ribose 5-phosphate + D-Xylulose 5-phosphate (R01641, EC 2.2.1.1). Catalysed by transketolase: tktA (Maq22A_1p33120), Maq22A_1p33925, Maq22A_1p33930, tktA (Maq22A_c03200), Maq22A_c16690, Maq22A_c16695.
Step 7: Sedoheptulose 7-phosphate + D-Glyceraldehyde 3-phosphate <=> D-Erythrose 4-phosphate + D-Fructose 6-phosphate (R08575, EC 2.2.1.2). Catalysed by transaldolase / glucose-6-phosphate isomerase: mipB (Maq22A_c10110).
Step 8: D-Erythrose 4-phosphate + D-Xylulose 5-phosphate <=> D-Fructose 6-phosphate + D-Glyceraldehyde 3-phosphate. D-Fructose 6-phosphate + D-Glyceraldehyde 3-phosphate <=> D-Erythrose 4-phosphate + D-Xylulose 5-phosphate (R01067, EC 2.2.1.1). Catalysed by transketolase: tktA, Maq22A_1p33925, Maq22A_1p33930, Maq22A_c16690, Maq22A_c16695.
Step 9: D-Fructose 6-phosphate <=> alpha-D-Glucose 6-phosphate. alpha-D-Glucose 6-phosphate <=> D-Fructose 6-phosphate (R13199, EC 5.3.1.9). Catalysed by transaldolase / glucose-6-phosphate isomerase: mipB.
Step 10: alpha-D-Glucose 6-phosphate <=> beta-D-Glucose 6-phosphate (R02739, EC 5.3.1.9). Catalysed by transaldolase / glucose-6-phosphate isomerase: mipB.

[Formaldehyde assimilation, serine pathway (module M00346, complete in this genome)]
Step 1: Glycine => L-Serine. 5,10-Methylenetetrahydrofolate + Glycine + H2O <=> Tetrahydrofolate + L-Serine (R00945, EC 2.1.2.1). Catalysed by glycine hydroxymethyltransferase: glyA (Maq22A_c24915), glyA (Maq22A_c27530).
Step 2: L-Serine => Hydroxypyruvate. L-Serine + Glyoxylate <=> Hydroxypyruvate + Glycine (R00588, EC 2.6.1.45). Catalysed by alanine-glyoxylate transaminase / serine-glyoxylate transaminase / serine-pyruvate transaminase: sga (Maq22A_c19285).
Step 3: Hydroxypyruvate => D-Glycerate. D-Glycerate + NAD+ <=> Hydroxypyruvate + NADH + H+ (R01388, EC 1.1.1.29). Catalysed by glycerate dehydrogenase: hprA (Maq22A_c19280).
Step 4: D-Glycerate => 2-Phospho-D-glycerate. D-Glycerate + ATP <=> 2-Phospho-D-glycerate + ADP (R08572, EC 2.7.1.165). Catalysed by glycerate 2-kinase: gck (Maq22A_c06910).
Step 5: 2-Phospho-D-glycerate <=> Phosphoenolpyruvate. 2-Phospho-D-glycerate <=> Phosphoenolpyruvate + H2O (R00658, EC 4.2.1.11). Catalysed by enolase 1/2/3: eno (Maq22A_c17025).
Step 6: Phosphoenolpyruvate => Oxaloacetate. Orthophosphate + Oxaloacetate <=> H2O + Phosphoenolpyruvate + CO2 (R00345, EC 4.1.1.31). Catalysed by phosphoenolpyruvate carboxylase: Maq22A_c00515, ppc (Maq22A_c19255).
Step 7: Oxaloacetate <=> (S)-Malate. (S)-Malate + NAD+ <=> Oxaloacetate + NADH + H+ (R00342, EC 1.1.1.37). Catalysed by malate dehydrogenase: mdh (Maq22A_c11320).
Step 8: (S)-Malate => L-Malyl-CoA. ATP + (S)-Malate + CoA <=> ADP + Orthophosphate + L-Malyl-CoA (R01256, EC 6.2.1.9). Catalysed by malate-CoA ligase subunit alpha: mtkB (Maq22A_c19260); malate-CoA ligase subunit beta: mtkA (Maq22A_c19265).
Step 9: L-Malyl-CoA <=> Glyoxylate. L-Malyl-CoA <=> Acetyl-CoA + Glyoxylate (R00473, EC 4.1.3.24). Catalysed by malyl-CoA/(S)-citramalyl-CoA lyase: citE (Maq22A_c18385), mcl (Maq22A_c19250).
Step 10: Glyoxylate => Glycine. Reaction R00588 (sga), as in step 2 of module M00346.

[Citrate cycle (TCA cycle, Krebs cycle) (module M00009, complete in this genome)]
Step 1: Acetyl-CoA + Oxaloacetate <=> Citrate. Citrate + CoA <=> Acetyl-CoA + H2O + Oxaloacetate (R00351, EC 2.3.3.1). Catalysed by citrate synthase: gltA (Maq22A_c13015).
Step 2: Citrate => Isocitrate. Citrate <=> cis-Aconitate + H2O (R01325, EC 4.2.1.3). Catalysed by aconitate hydratase A / 2-methylisocitrate dehydratase: acnA (Maq22A_c15955). Then: Isocitrate <=> cis-Aconitate + H2O (R01900, EC 4.2.1.3). Catalysed by aconitate hydratase A / 2-methylisocitrate dehydratase: acnA. Alternatively: Citrate <=> Isocitrate (R01324, EC 4.2.1.3). Catalysed by aconitate hydratase A / 2-methylisocitrate dehydratase: acnA.
Step 3: Isocitrate => 2-Oxoglutarate. Isocitrate + NADP+ <=> Oxalosuccinate + NADPH + H+ (R01899, EC 1.1.1.42). Catalysed by isocitrate dehydrogenase: icd (Maq22A_c12150). Then: Oxalosuccinate <=> 2-Oxoglutarate + CO2 (R00268, EC 1.1.1.42). Catalysed by isocitrate dehydrogenase: icd. Alternatively: Isocitrate + NADP+ <=> 2-Oxoglutarate + CO2 + NADPH + H+ (R00267, EC 1.1.1.42). Catalysed by isocitrate dehydrogenase: icd.
Step 4: 2-Oxoglutarate + Enzyme N6-(lipoyl)lysine => [Dihydrolipoyllysine-residue succinyltransferase] S-succinyldihydrolipoyllysine. 2-Oxoglutarate + Thiamin diphosphate <=> 3-Carboxy-1-hydroxypropyl-ThPP + CO2 (R00621, EC 1.2.4.2). Catalysed by 2-oxoglutarate dehydrogenase E1 component: sucA (Maq22A_c11305). Then: 3-Carboxy-1-hydroxypropyl-ThPP + Enzyme N6-(lipoyl)lysine <=> [Dihydrolipoyllysine-residue succinyltransferase] S-succinyldihydrolipoyllysine + Thiamin diphosphate (R03316, EC 1.2.4.2). Catalysed by 2-oxoglutarate dehydrogenase E1 component: sucA. Alternatively: 2-Oxoglutarate + Enzyme N6-(lipoyl)lysine <=> [Dihydrolipoyllysine-residue succinyltransferase] S-succinyldihydrolipoyllysine + CO2 (R01700, EC 1.2.4.2). Catalysed by 2-oxoglutarate dehydrogenase E1 component: sucA.
Step 5: [Dihydrolipoyllysine-residue succinyltransferase] S-succinyldihydrolipoyllysine => Succinyl-CoA + Enzyme N6-(dihydrolipoyl)lysine. Succinyl-CoA + Enzyme N6-(dihydrolipoyl)lysine <=> CoA + [Dihydrolipoyllysine-residue succinyltransferase] S-succinyldihydrolipoyllysine (R02570, EC 2.3.1.61). Catalysed by 2-oxoglutarate dehydrogenase E2 component (dihydrolipoamide succinyltransferase): aceF (Maq22A_c11300).
Step 6: Enzyme N6-(dihydrolipoyl)lysine => Enzyme N6-(lipoyl)lysine. Enzyme N6-(dihydrolipoyl)lysine + NAD+ <=> Enzyme N6-(lipoyl)lysine + NADH + H+ (R07618, EC 1.8.1.4). Catalysed by dihydrolipoyl dehydrogenase: lpd (Maq22A_c11290), lpd (Maq22A_c13020), lpd (Maq22A_c16975), lpd (Maq22A_c19030), lpd (Maq22A_c21190).
Step 7: Succinyl-CoA <=> Succinate. ATP + Succinate + CoA <=> ADP + Orthophosphate + Succinyl-CoA (R00405, EC 6.2.1.5). Catalysed by succinyl-CoA synthetase alpha subunit: sucD (Maq22A_c11310); succinyl-CoA synthetase beta subunit: sucC (Maq22A_c11315).
Step 8: Succinate <=> Fumarate. Quinone + Succinate <=> Hydroquinone + Fumarate (R02164, EC 1.3.5.1). Catalysed by succinate dehydrogenase flavoprotein subunit: sdhA (Maq22A_c24165); succinate dehydrogenase iron-sulfur subunit: sdhB (Maq22A_c24180); succinate dehydrogenase cytochrome b subunit: sdhC (Maq22A_c24155); succinate dehydrogenase membrane anchor subunit: sdhD (Maq22A_c24160).
Step 9: Fumarate <=> (S)-Malate. (S)-Malate <=> Fumarate + H2O (R01082, EC 4.2.1.2). Catalysed by fumarate hydratase, class I: ttdA (Maq22A_c12695); fumarate hydratase, class II: fumC (Maq22A_1p37295), fumC (Maq22A_2p40740).
Step 10: (S)-Malate => Oxaloacetate. Reaction R00342 (mdh), as in step 7 of module M00346. Alternatively: (S)-Malate + Quinone <=> Oxaloacetate + Hydroquinone (R00361, EC 1.1.5.4). Catalysed by malate dehydrogenase (quinone): Maq22A_1p30035.

[Glycolysis, core module involving three-carbon compounds (module M00002, complete in this genome)]
Step 1: Glycerone phosphate <=> D-Glyceraldehyde 3-phosphate. D-Glyceraldehyde 3-phosphate <=> Glycerone phosphate (R01015, EC 5.3.1.1). Catalysed by triosephosphate isomerase (TIM): tpiA (Maq22A_c02335).
Step 2: D-Glyceraldehyde 3-phosphate <=> 3-Phospho-D-glyceroyl phosphate. D-Glyceraldehyde 3-phosphate + Orthophosphate + NAD+ <=> 3-Phospho-D-glyceroyl phosphate + NADH + H+ (R01061, EC 1.2.1.12). Catalysed by glyceraldehyde 3-phosphate dehydrogenase (phosphorylating): gapA (Maq22A_1p30985).
Step 3: 3-Phospho-D-glyceroyl phosphate <=> 3-Phospho-D-glycerate. ATP + 3-Phospho-D-glycerate <=> ADP + 3-Phospho-D-glyceroyl phosphate (R01512, EC 2.7.2.3). Catalysed by phosphoglycerate kinase: pgk (Maq22A_1p30995).
Step 4: 3-Phospho-D-glycerate <=> 2-Phospho-D-glycerate. 2-Phospho-D-glycerate <=> 3-Phospho-D-glycerate (R01518, EC 5.4.2.11). Catalysed by 2,3-bisphosphoglycerate-dependent phosphoglycerate mutase: gpmA (Maq22A_c24365); 2,3-bisphosphoglycerate-dependent phosphoglycerate mutase: Maq22A_1p31275.
Step 5: 2-Phospho-D-glycerate <=> Phosphoenolpyruvate. Reaction R00658 (eno), as in step 5 of module M00346.
Step 6: Phosphoenolpyruvate => Pyruvate. ATP + Pyruvate <=> ADP + Phosphoenolpyruvate (R00200, EC 2.7.1.40). Catalysed by pyruvate kinase: pykF (Maq22A_c06930), pykF (Maq22A_c26720).

[Glycine cleavage system (module M00621, complete in this genome)]
Step 1: Glycine + Lipoylprotein <=> [Protein]-S8-aminomethyldihydrolipoyllysine + CO2 (R03425, EC 1.4.4.2). Catalysed by glycine cleavage system P protein (glycine dehydrogenase): gcvP (Maq22A_c00535).
Step 2: [Protein]-S8-aminomethyldihydrolipoyllysine + Tetrahydrofolate <=> Dihydrolipoylprotein + 5,10-Methylenetetrahydrofolate + Ammonia (R04125, EC 2.1.2.10). Catalysed by glycine cleavage system T protein (aminomethyltransferase): gcvT (Maq22A_c00525).
Step 3: Dihydrolipoylprotein => Lipoylprotein. Dihydrolipoylprotein + NAD+ <=> Lipoylprotein + NADH + H+ (R03815, EC 1.8.1.4). Catalysed by dihydrolipoyl dehydrogenase: lpd.
Step 4: From the substrate of step 2: Glycine + Tetrahydrofolate => Ammonia + 5,10-Methylenetetrahydrofolate. Glycine + Tetrahydrofolate + NAD+ <=> 5,10-Methylenetetrahydrofolate + Ammonia + CO2 + NADH + H+ (R01221, EC 1.4.1.27). Catalysed by glycine cleavage system P protein (glycine dehydrogenase): gcvP; dihydrolipoyl dehydrogenase: lpd; glycine cleavage system T protein (aminomethyltransferase): gcvT; glycine cleavage system H protein: gcvH (Maq22A_c00530).

[Serine biosynthesis, glycerate-3P => serine (module M00020, complete in this genome)]
Step 1: 3-Phospho-D-glycerate => 3-Phosphonooxypyruvate. 3-Phospho-D-glycerate + NAD+ <=> 3-Phosphonooxypyruvate + NADH + H+ (R01513, EC 1.1.1.95). Catalysed by D-3-phosphoglycerate dehydrogenase / 2-oxoglutarate reductase: serA (Maq22A_1p34245), serA (Maq22A_c03295).
Step 2: 3-Phosphonooxypyruvate => O-Phospho-L-serine. O-Phospho-L-serine + 2-Oxoglutarate <=> 3-Phosphonooxypyruvate + L-Glutamate (R04173, EC 2.6.1.52). Catalysed by phosphoserine aminotransferase: serC (Maq22A_1p34240).
Step 3: O-Phospho-L-serine => L-Serine. O-Phospho-L-serine + H2O <=> L-Serine + Orthophosphate (R00582, EC 3.1.3.3). Catalysed by phosphoserine phosphatase: serB (Maq22A_c16800).

[Propanoyl-CoA metabolism, propanoyl-CoA => succinyl-CoA (module M00741, complete in this genome)]
Step 1: Propanoyl-CoA => (S)-Methylmalonyl-CoA. ATP + Propanoyl-CoA + HCO3- <=> ADP + Orthophosphate + (S)-Methylmalonyl-CoA (R01859, EC 6.4.1.3). Catalysed by propionyl-CoA carboxylase alpha subunit: pccA (Maq22A_c15525); propionyl-CoA carboxylase beta subunit: pccB (Maq22A_1p33770).
Step 2: (S)-Methylmalonyl-CoA => (R)-Methylmalonyl-CoA. (R)-Methylmalonyl-CoA <=> (S)-Methylmalonyl-CoA (R02765, EC 5.1.99.1). Catalysed by methylmalonyl-CoA/ethylmalonyl-CoA epimerase: gloA (Maq22A_c02915).
Step 3: (R)-Methylmalonyl-CoA <=> Succinyl-CoA (R00833, EC 5.4.99.2). Catalysed by methylmalonyl-CoA mutase: mcmB (Maq22A_c08405), mcmA (Maq22A_c24700).

[Cysteine biosynthesis, serine => cysteine (module M00021, complete in this genome)]
Step 1: L-Serine => O-Acetyl-L-serine. L-Serine + Acetyl-CoA <=> O-Acetyl-L-serine + CoA (R00586, EC 2.3.1.30). Catalysed by serine O-acetyltransferase: cysE (Maq22A_1p32815).
Step 2: O-Acetyl-L-serine + Hydrogen sulfide => L-Cysteine. O-Acetyl-L-serine + Hydrogen sulfide <=> L-Cysteine + Acetate (R00897, EC 2.5.1.47). Catalysed by cysteine synthase: cysK (Maq22A_1p30475), cysK (Maq22A_1p31730).

[CAM (Crassulacean acid metabolism), light (module M00169, complete in this genome)]
Step 1: (S)-Malate <=> Pyruvate + CO2. (S)-Malate + NADP+ <=> Pyruvate + CO2 + NADPH + H+ (R00216, EC 1.1.1.40). Catalysed by malate dehydrogenase (oxaloacetate-decarboxylating)(NADP+): sfcA (Maq22A_1p30585), sfcA (Maq22A_1p31340), sfcA (Maq22A_c10655).
Step 2: Pyruvate => Phosphoenolpyruvate. ATP + Pyruvate + Orthophosphate <=> AMP + Phosphoenolpyruvate + Diphosphate (R00206, EC 2.7.9.1). Catalysed by pyruvate, orthophosphate dikinase: ppsA (Maq22A_c02945).

[Ethylmalonyl pathway (module M00373, partly present)]
Step 1: Acetyl-CoA <=> Acetoacetyl-CoA. 2 Acetyl-CoA <=> CoA + Acetoacetyl-CoA (R00238, EC 2.3.1.16, 2.3.1.9). Catalysed by acetyl-CoA C-acetyltransferase: paaJ (Maq22A_1p33100), paaJ (Maq22A_1p33710), paaJ (Maq22A_1p33720), phaA (Maq22A_1p37465), paaJ (Maq22A_2p41955), Maq22A_2p41970, paaJ (Maq22A_c09800), paaJ (Maq22A_c25550).
Step 2: Acetoacetyl-CoA <=> (R)-3-Hydroxybutanoyl-CoA. (R)-3-Hydroxybutanoyl-CoA + NADP+ <=> Acetoacetyl-CoA + NADPH + H+ (R01977, EC 1.1.1.36). Catalysed by acetoacetyl-CoA reductase: phaB (Maq22A_1p37470).
Step 3: (R)-3-Hydroxybutanoyl-CoA <=> Crotonoyl-CoA. (R)-3-Hydroxybutanoyl-CoA <=> Crotonoyl-CoA + H2O (R03027, EC 4.2.1.55). Catalysed by 3-hydroxybutyryl-CoA dehydratase: croR (Maq22A_c17200).
Step 4: Crotonoyl-CoA => (2S)-Ethylmalonyl-CoA. (2S)-Ethylmalonyl-CoA + NADP+ <=> Crotonoyl-CoA + CO2 + NADPH + H+ (R09291, EC 1.3.1.85). Catalysed by crotonyl-CoA carboxylase/reductase: ccrA (Maq22A_1p32000).
Step 5: (2S)-Ethylmalonyl-CoA <=> (2R)-Ethylmalonyl-CoA (R09979, EC 5.1.99.1). Catalysed by methylmalonyl-CoA/ethylmalonyl-CoA epimerase: gloA.
Step 6: (2R)-Ethylmalonyl-CoA <=> (2S)-Methylsuccinyl-CoA (R09292, EC 5.4.99.63). Catalysed by ethylmalonyl-CoA mutase: meaA (Maq22A_1p32005).
Step 7: (2S)-Methylsuccinyl-CoA => 2-Methylfumaryl-CoA. (2S)-Methylsuccinyl-CoA + Electron-transferring flavoprotein <=> 2-Methylfumaryl-CoA + Reduced electron-transferring flavoprotein (R09293, EC 1.3.8.12). Catalysed by (2S)-methylsuccinyl-CoA dehydrogenase: ibd2 (Maq22A_c07055).
Step 8: 2-Methylfumaryl-CoA <=> L-erythro-3-Methylmalyl-CoA. L-erythro-3-Methylmalyl-CoA <=> 2-Methylfumaryl-CoA + H2O (R05076, EC 4.2.1.148). Catalysed by 2-methylfumaryl-CoA hydratase: meaC (Maq22A_c24130).
Step 9: L-erythro-3-Methylmalyl-CoA <=> Propanoyl-CoA + Glyoxylate. Propanoyl-CoA + Glyoxylate <=> L-erythro-3-Methylmalyl-CoA (R00934, EC 4.1.3.24). Catalysed by malyl-CoA/(S)-citramalyl-CoA lyase: citE, mcl.
Step 10: Glyoxylate <=> L-Malyl-CoA. Reaction R00473 (citE, mcl), as in step 9 of module M00346.
Step 11: L-Malyl-CoA => (S)-Malate. Reaction R10612. No gene is listed for this step.
Step 12: From the product of step 9: Propanoyl-CoA => (S)-Methylmalonyl-CoA. Reaction R01859 (pccA, pccB), as in step 1 of module M00741.
Step 13: (S)-Methylmalonyl-CoA => (R)-Methylmalonyl-CoA. Reaction R02765 (gloA), as in step 2 of module M00741.
Step 14: (R)-Methylmalonyl-CoA => Succinyl-CoA. Reaction R00833 (mcmB, mcmA), as in step 3 of module M00741.

[Reductive pentose phosphate cycle (Calvin cycle) (module M00165, partly present)]
Step 1: CO2 + D-Ribulose 1,5-bisphosphate => 3-Phospho-D-glycerate. Reaction R00024. No gene is listed for this step.
Step 2: 3-Phospho-D-glycerate <=> 3-Phospho-D-glyceroyl phosphate. Reaction R01512 (pgk), as in step 3 of module M00002.
Step 3: 3-Phospho-D-glyceroyl phosphate <=> D-Glyceraldehyde 3-phosphate. Reaction R01061 (gapA), as in step 2 of module M00002.
Step 4: D-Glyceraldehyde 3-phosphate <=> Glycerone phosphate. Reaction R01015 (tpiA), as in step 1 of module M00002.
Step 5: D-Glyceraldehyde 3-phosphate + Glycerone phosphate <=> D-Fructose 1,6-bisphosphate. D-Fructose 1,6-bisphosphate <=> Glycerone phosphate + D-Glyceraldehyde 3-phosphate (R01068, EC 4.1.2.13). Catalysed by fructose-bisphosphate aldolase, class II: fba (Maq22A_1p31000).
Step 6: D-Fructose 1,6-bisphosphate => D-Fructose 6-phosphate. D-Fructose 1,6-bisphosphate + H2O <=> D-Fructose 6-phosphate + Orthophosphate (R00762, EC 3.1.3.11). Catalysed by fructose-1,6-bisphosphatase I: fbp (Maq22A_1p31960); fructose-1,6-bisphosphatase II / sedoheptulose-1,7-bisphosphatase: glpX (Maq22A_c14730).
Step 7: D-Fructose 6-phosphate + D-Glyceraldehyde 3-phosphate <=> D-Erythrose 4-phosphate + D-Xylulose 5-phosphate. Reaction R01067 (tktA, Maq22A_1p33925, Maq22A_1p33930, Maq22A_c16690, Maq22A_c16695), as in step 8 of module M00004.
Step 8: D-Erythrose 4-phosphate + Glycerone phosphate => Sedoheptulose 1,7-bisphosphate. Sedoheptulose 1,7-bisphosphate <=> Glycerone phosphate + D-Erythrose 4-phosphate (R01829, EC 4.1.2.13). Catalysed by fructose-bisphosphate aldolase, class II: fba.
Step 9: From the product of step 7: D-Erythrose 4-phosphate + D-Fructose 6-phosphate <=> Sedoheptulose 7-phosphate + D-Glyceraldehyde 3-phosphate. Reaction R08575 (mipB), as in step 7 of module M00004.
Step 10: From the product of step 8: Sedoheptulose 1,7-bisphosphate => Sedoheptulose 7-phosphate. Sedoheptulose 1,7-bisphosphate + H2O <=> Sedoheptulose 7-phosphate + Orthophosphate (R01845, EC 3.1.3.11, 3.1.3.37). Catalysed by fructose-1,6-bisphosphatase II / sedoheptulose-1,7-bisphosphatase: glpX.
Step 11: Sedoheptulose 7-phosphate + D-Glyceraldehyde 3-phosphate <=> D-Ribose 5-phosphate + D-Xylulose 5-phosphate. Reaction R01641 (tktA, Maq22A_1p33925, Maq22A_1p33930, Maq22A_c16690, Maq22A_c16695), as in step 6 of module M00004.
Step 12: D-Ribose 5-phosphate <=> D-Ribulose 5-phosphate. Reaction R01056 (rpiA), as in step 5 of module M00004.
Step 13: From the product of step 11: D-Xylulose 5-phosphate <=> D-Ribulose 5-phosphate. Reaction R01529 (rpe), as in step 4 of module M00004.
Step 14: D-Ribulose 5-phosphate => D-Ribulose 1,5-bisphosphate. ATP + D-Ribulose 5-phosphate <=> ADP + D-Ribulose 1,5-bisphosphate (R01523, EC 2.7.1.19). Catalysed by phosphoribulokinase: prkB (Maq22A_1p31955).

[3-Hydroxypropionate bi-cycle (module M00376, partly present)]
Step 1: Acetyl-CoA => Malonyl-CoA. ATP + Acetyl-CoA + HCO3- <=> ADP + Orthophosphate + Malonyl-CoA (R00742, EC 6.4.1.2). Catalysed by acetyl-CoA carboxylase, biotin carboxylase subunit: accC (Maq22A_2p41215), accC (Maq22A_c14860); acetyl-CoA carboxylase carboxyl transferase subunit alpha: accA (Maq22A_c24390); acetyl-CoA carboxylase carboxyl transferase subunit beta: accD (Maq22A_c24995); acetyl-CoA carboxylase biotin carboxyl carrier protein: accB (Maq22A_2p41205), accB (Maq22A_c14865).
Step 2: Malonyl-CoA => 3-Oxopropanoate. Reaction R00740. No gene is listed for this step.
Step 3: 3-Oxopropanoate => 3-Hydroxypropanoate. Reaction R09289. No gene is listed for this step.
Step 4: 3-Hydroxypropanoate => 3-Hydroxypropionyl-CoA. Reaction R09286. No gene is listed for this step.
Step 5: 3-Hydroxypropionyl-CoA => Propenoyl-CoA. 3-Hydroxypropionyl-CoA <=> Propenoyl-CoA + H2O (R03045, EC 4.2.1.17). Catalysed by 3-hydroxyacyl-CoA dehydrogenase / enoyl-CoA hydratase / 3-hydroxybutyryl-CoA epimerase: fadB (Maq22A_c09810).
Step 6: Propenoyl-CoA => Propanoyl-CoA. Reaction R00919. No gene is listed for this step.
Step 7: Propanoyl-CoA => (S)-Methylmalonyl-CoA. Reaction R01859 (pccA, pccB), as in step 1 of module M00741.
Step 8: (S)-Methylmalonyl-CoA => (R)-Methylmalonyl-CoA. Reaction R02765 (gloA), as in step 2 of module M00741.
Step 9: (R)-Methylmalonyl-CoA => Succinyl-CoA. Reaction R00833 (mcmB, mcmA), as in step 3 of module M00741.
Step 10: Succinyl-CoA <=> Succinate. Reaction R00406. No gene is listed for this step.
Step 11: Succinate <=> Fumarate. Reaction R02164 (sdhA, sdhB, sdhC, sdhD), as in step 8 of module M00009.
Step 12: Fumarate <=> (S)-Malate. Reaction R01082 (ttdA, fumC), as in step 9 of module M00009.
Step 13: (S)-Malate <=> L-Malyl-CoA. Reaction R00406. No gene is listed for this step.
Step 14: L-Malyl-CoA <=> Acetyl-CoA + Glyoxylate. Reaction R00473 (citE, mcl), as in step 9 of module M00346.
Step 15: From the product of step 6: Propanoyl-CoA <=> L-erythro-3-Methylmalyl-CoA. Reaction R00934 (citE, mcl), as in step 9 of module M00373.
Step 16: L-erythro-3-Methylmalyl-CoA <=> 2-Methylfumaryl-CoA. Reaction R05076 (meaC), as in step 8 of module M00373.
Step 17: 2-Methylfumaryl-CoA => 3-Methylfumaryl-CoA. Reaction R09283. No gene is listed for this step.
Step 18: 3-Methylfumaryl-CoA => (3S)-Citramalyl-CoA. 3-Methylfumaryl-CoA + H2O <=> (3S)-Citramalyl-CoA (R09282, EC 4.2.1.153). Catalysed by 3-methylfumaryl-CoA hydratase: Maq22A_c24950.
Step 19: (3S)-Citramalyl-CoA <=> Acetyl-CoA + Pyruvate (R00237, EC 4.1.3.25). Catalysed by malyl-CoA/(S)-citramalyl-CoA lyase: citE, mcl.

[Photorespiration (module M00532, partly present)]
Step 1: D-Ribulose 1,5-bisphosphate => 2-Phosphoglycolate + 3-Phospho-D-glycerate. Reaction R03140. No gene is listed for this step.
Step 2: 2-Phosphoglycolate => Glycolate. Reaction R01334. No gene is listed for this step.
Step 3: Glycolate + Oxygen => Glyoxylate + Hydrogen peroxide. Reaction R00475. No gene is listed for this step.
Step 4: Hydrogen peroxide => Oxygen. 2 Hydrogen peroxide <=> Oxygen + 2 H2O (R00009, EC 1.11.1.6). Catalysed by catalase: katE (Maq22A_1p30135), katE (Maq22A_c09845), katE (Maq22A_c17460).
Step 5: From the product of step 3: Glyoxylate + L-Glutamate => 2-Oxoglutarate + Glycine. Glycine + 2-Oxoglutarate <=> Glyoxylate + L-Glutamate (R00372, EC 2.6.1.44). Catalysed by alanine-glyoxylate transaminase / serine-glyoxylate transaminase / serine-pyruvate transaminase: sga.
Alternative to step 5: Glyoxylate => Glycine. L-Alanine + Glyoxylate <=> Pyruvate + Glycine (R00369, EC 2.6.1.44). Catalysed by alanine-glyoxylate transaminase / serine-glyoxylate transaminase / serine-pyruvate transaminase: sga.
Step 6: Glycine => L-Serine. Reaction R00945 (glyA), as in step 1 of module M00346.
Step 7: L-Serine + Glyoxylate => Hydroxypyruvate + Glycine. Reaction R00588 (sga), as in step 2 of module M00346.
Step 8: Hydroxypyruvate => D-Glycerate. Reaction R01388 (hprA), as in step 3 of module M00346.
Step 9: D-Glycerate => 3-Phospho-D-glycerate. Reaction R01514. No gene is listed for this step.
Step 10: From the product of step 7: Glycine => Ammonia. Reaction R01221 (gcvP, lpd, gcvT, gcvH), as in step 4 of module M00621.

[Semi-phosphorylative Entner-Doudoroff pathway, gluconate => glycerate-3P (module M00308, partly present)]
Step 1: D-Gluconic acid => 2-Dehydro-3-deoxy-D-gluconate. Reaction R01538. No gene is listed for this step.
Step 2: 2-Dehydro-3-deoxy-D-gluconate => 2-Dehydro-3-deoxy-6-phospho-D-gluconate. ATP + 2-Dehydro-3-deoxy-D-gluconate <=> ADP + 2-Dehydro-3-deoxy-6-phospho-D-gluconate (R01541, EC 2.7.1.45). Catalysed by 2-dehydro-3-deoxygluconokinase: rbsK (Maq22A_c12045).
Step 3: 2-Dehydro-3-deoxy-6-phospho-D-gluconate <=> D-Glyceraldehyde 3-phosphate + Pyruvate (R05605, EC 4.1.2.14). Catalysed by 2-dehydro-3-deoxyphosphogluconate aldolase / (4S)-4-hydroxy-2-oxoglutarate aldolase: eda (Maq22A_c12040).
Step 4: D-Glyceraldehyde 3-phosphate <=> 3-Phospho-D-glyceroyl phosphate. Reaction R01061 (gapA), as in step 2 of module M00002.
Step 5: 3-Phospho-D-glyceroyl phosphate <=> 3-Phospho-D-glycerate. Reaction R01512 (pgk), as in step 3 of module M00002.

[Further reactions]
Crotonoyl-CoA <=> (S)-3-Hydroxybutanoyl-CoA. (S)-3-Hydroxybutanoyl-CoA <=> Crotonoyl-CoA + H2O (R03026, EC 4.2.1.17). Catalysed by 3-hydroxyacyl-CoA dehydrogenase / enoyl-CoA hydratase / 3-hydroxybutyryl-CoA epimerase: fadB.
(S)-3-Hydroxybutanoyl-CoA <=> Acetoacetyl-CoA. (S)-3-Hydroxybutanoyl-CoA + NAD+ <=> Acetoacetyl-CoA + NADH + H+ (R01975, EC 1.1.1.35). Catalysed by 3-hydroxyacyl-CoA dehydrogenase / enoyl-CoA hydratase / 3-hydroxybutyryl-CoA epimerase: fadB; 3-hydroxyacyl-CoA dehydrogenase: fadB (Maq22A_1p33105).
alpha-D-Glucose => alpha-D-Glucose 6-phosphate. ATP + alpha-D-Glucose <=> ADP + alpha-D-Glucose 6-phosphate (R01786, EC 2.7.1.2). Catalysed by glucokinase: glk (Maq22A_c23830).
CO2 <=> Formylmethanofuran. Formylmethanofuran + 2 Oxidized ferredoxin + H2O <=> Methanofuran + 2 Reduced ferredoxin + CO2 + 2 H+ (R03015, EC 1.2.7.12). Catalysed by formylmethanofuran dehydrogenase subunit A: fhcA (Maq22A_c16445); formylmethanofuran dehydrogenase subunit C: fhcC (Maq22A_c16435).
Formylmethanofuran => 5-Formyl-5,6,7,8-tetrahydromethanopterin. Formylmethanofuran + 5,6,7,8-Tetrahydromethanopterin <=> Methanofuran + 5-Formyl-5,6,7,8-tetrahydromethanopterin (R03390, EC 2.3.1.101). Catalysed by formylmethanofuran--tetrahydromethanopterin N-formyltransferase: fhcD (Maq22A_c16440).
5-Formyl-5,6,7,8-tetrahydromethanopterin <=> 5,10-Methenyltetrahydromethanopterin. 5,10-Methenyltetrahydromethanopterin + H2O <=> 5-Formyl-5,6,7,8-tetrahydromethanopterin + H+ (R03464, EC 3.5.4.27). Catalysed by methenyltetrahydromethanopterin cyclohydrolase: mch (Maq22A_c16475).
Acetate => Acetyl-CoA. ATP + Acetate + CoA <=> AMP + Diphosphate + Acetyl-CoA (R00235, EC 6.2.1.1). Catalysed by acetyl-CoA synthetase: acs (Maq22A_c02090), acs (Maq22A_c06320), acs (Maq22A_c11685).
Formate + Tetrahydrofolate => 10-Formyltetrahydrofolate. Tetrahydrofolate + Formate + ATP <=> ADP + Orthophosphate + 10-Formyltetrahydrofolate (R00943, EC 6.3.4.3). Catalysed by formate--tetrahydrofolate ligase: ftfL (Maq22A_c20030).
10-Formyltetrahydrofolate => 5,10-Methenyltetrahydrofolate. 5,10-Methenyltetrahydrofolate + H2O <=> 10-Formyltetrahydrofolate + H+ (R01655, EC 3.5.4.9). Catalysed by methenyltetrahydrofolate cyclohydrolase: fch (Maq22A_c19270).
5,10-Methylenetetrahydrofolate => 5-Methyltetrahydrofolate. 5-Methyltetrahydrofolate + NAD+ <=> 5,10-Methylenetetrahydrofolate + NADH + H+ (R07168, EC 1.5.1.54). Catalysed by methylenetetrahydrofolate reductase (NADH): metF (Maq22A_1p31135).
Propanoyl-CoA => Propenoyl-CoA. Electron-transferring flavoprotein + Propanoyl-CoA <=> Reduced electron-transferring flavoprotein + Propenoyl-CoA (R04432, EC 1.3.8.1). Catalysed by butyryl-CoA dehydrogenase: caiA (Maq22A_1p34045).
3-Oxopropanoate => Acetyl-CoA. 3-Oxopropanoate + CoA + NAD+ <=> Acetyl-CoA + CO2 + NADH + H+ (R00705, EC 1.2.1.18, 1.2.1.27). Catalysed by malonate-semialdehyde dehydrogenase (acetylating) / methylmalonate-semialdehyde dehydrogenase: putA (Maq22A_1p30550), putA (Maq22A_1p37815), putA (Maq22A_c05875).
3-Oxopropanoate => Acetyl-CoA. 3-Oxopropanoate + CoA + NADP+ <=> Acetyl-CoA + CO2 + NADPH + H+ (R00706, EC 1.2.1.18). Catalysed by malonate-semialdehyde dehydrogenase (acetylating) / methylmalonate-semialdehyde dehydrogenase: putA.
Oxaloacetate => Phosphoenolpyruvate. ATP + Oxaloacetate <=> ADP + Phosphoenolpyruvate + CO2 (R00341, EC 4.1.1.49). Catalysed by phosphoenolpyruvate carboxykinase (ATP): pckA (Maq22A_c03115).
Methanol => Formaldehyde. Methanol + 2 Ferricytochrome cL <=> Formaldehyde + 2 Ferrocytochrome cL + 2 H+ (R01146, EC 1.1.2.7). Catalysed by methanol dehydrogenase (cytochrome c) subunit 1: mxaF (Maq22A_1p33165); methanol dehydrogenase (cytochrome c) subunit 2: mxaI (Maq22A_1p33180).
D-Ribose 5-phosphate <=> 5-Phospho-alpha-D-ribose 1-diphosphate. ATP + D-Ribose 5-phosphate <=> AMP + 5-Phospho-alpha-D-ribose 1-diphosphate (R01049, EC 2.7.6.1). Catalysed by ribose-phosphate pyrophosphokinase: prsA (Maq22A_c05445).
(Z)-But-2-ene-1,2,3-tricarboxylate <=> (2S,3R)-3-Hydroxybutane-1,2,3-tricarboxylate. (2S,3R)-3-Hydroxybutane-1,2,3-tricarboxylate <=> (Z)-But-2-ene-1,2,3-tricarboxylate + H2O (R04425, EC 4.2.1.99). Catalysed by aconitate hydratase A / 2-methylisocitrate dehydratase: acnA.
(S)-Malate <=> Acetyl-CoA + Glyoxylate. (S)-Malate + CoA <=> Acetyl-CoA + H2O + Glyoxylate (R00472, EC 2.3.3.9). Catalysed by malate synthase: aceB (Maq22A_c10355).
Pyruvate => Acetyl-CoA. Pyruvate + CoA + NAD+ <=> Acetyl-CoA + CO2 + NADH + H+ (R00209, EC 1.2.1.104). Catalysed by pyruvate dehydrogenase E1 component subunit alpha: acoA (Maq22A_c17000); pyruvate dehydrogenase E1 component subunit beta: acoB (Maq22A_c16995); pyruvate dehydrogenase E1 component: aceE (Maq22A_c00520), aceE (Maq22A_c13030); dihydrolipoyl dehydrogenase: lpd; pyruvate dehydrogenase E2 component (dihydrolipoyllysine-residue acetyltransferase): aceF (Maq22A_c13025), aceF (Maq22A_c16980).
Succinate semialdehyde <=> 4-Hydroxybutanoic acid. 4-Hydroxybutanoic acid + NAD+ <=> Succinate semialdehyde + NADH + H+ (R01644, EC 1.1.1.61). Catalysed by 4-hydroxybutyrate dehydrogenase: eutG (Maq22A_1p34110), eutG (Maq22A_c07255).
Butanoyl-CoA => Crotonoyl-CoA. Butanoyl-CoA + FAD <=> FADH2 + Crotonoyl-CoA (R01175, EC 1.3.8.1). Catalysed by butyryl-CoA dehydrogenase: caiA.
(S)-3-Hydroxybutanoyl-CoA <=> Acetoacetyl-CoA. (S)-3-Hydroxybutanoyl-CoA + NADP+ <=> Acetoacetyl-CoA + NADPH + H+ (R01976, EC 1.1.1.157). Catalysed by 3-hydroxybutyryl-CoA dehydrogenase: fadB (Maq22A_c23835), fadB (Maq22A_c26000).
2-Oxoglutarate => Succinyl-CoA. 2-Oxoglutarate + CoA + NAD+ <=> Succinyl-CoA + CO2 + NADH + H+ (R08549, EC 1.2.1.105). Catalysed by 2-oxoglutarate dehydrogenase E1 component: sucA; dihydrolipoyl dehydrogenase: lpd; 2-oxoglutarate dehydrogenase E2 component (dihydrolipoamide succinyltransferase): aceF.
alpha-D-Glucose 6-phosphate <=> beta-D-Fructose 6-phosphate (R02740, EC 5.3.1.9). Catalysed by transaldolase / glucose-6-phosphate isomerase: mipB.
L-Serine => Ammonia + Pyruvate. L-Serine <=> Pyruvate + Ammonia (R00220, EC 4.3.1.17, 4.3.1.19). Catalysed by L-serine dehydratase: sdaA (Maq22A_c26560); threonine dehydratase: ilvA (Maq22A_1p30760), ilvA (Maq22A_c09865).
Formylmethanofuran => Formate. Formylmethanofuran + H2O <=> Formate + Methanofuran (R08060, EC 1.2.7.12). Catalysed by formylmethanofuran dehydrogenase subunit A: fhcA; formylmethanofuran dehydrogenase subunit C: fhcC.
Formate => CO2. Formate + NAD+ <=> H+ + CO2 + NADH (R00519, EC 1.17.1.9). Catalysed by formate dehydrogenase major subunit: fdh2A (Maq22A_1p32795), fdh3A (Maq22A_c07835); formate dehydrogenase iron-sulfur subunit: fdh2B (Maq22A_1p32790), fdh3B (Maq22A_c07830); formate dehydrogenase subunit delta: fdh2D (Maq22A_1p32805); formate dehydrogenase subunit gamma: fdh2C (Maq22A_1p32785), fdh3C (Maq22A_c07825).
5,10-Methylenetetrahydromethanopterin => 5,10-Methenyltetrahydromethanopterin. 5,10-Methylenetetrahydromethanopterin + NADP+ <=> 5,10-Methenyltetrahydromethanopterin + NADPH (R08059, EC 1.5.1.-). Catalysed by methylene-tetrahydromethanopterin dehydrogenase: mtdB (Maq22A_c16460).
D-Gluconic acid => 6-Phospho-D-gluconate. ATP + D-Gluconic acid <=> ADP + 6-Phospho-D-gluconate (R01737, EC 2.7.1.12). Catalysed by gluconokinase: gntK (Maq22A_c11285).
Formaldehyde => Formate. S-Formylglutathione + H2O <=> Formate + Glutathione (R00527, EC 3.1.2.12). Catalysed by S-formylglutathione hydrolase: Maq22A_c21495.
Formaldehyde => Formate. S-(Hydroxymethyl)glutathione + NAD+ <=> S-Formylglutathione + NADH + H+ (R06983, EC 1.1.1.284). Catalysed by S-(hydroxymethyl)glutathione dehydrogenase / alcohol dehydrogenase: adhC (Maq22A_c21490).
Formaldehyde => 5,10-Methylenetetrahydromethanopterin. 5,6,7,8-Tetrahydromethanopterin + Formaldehyde <=> 5,10-Methylenetetrahydromethanopterin + H2O (R08058, EC 4.2.1.147). Catalysed by 5,6,7,8-tetrahydromethanopterin hydro-lyase: fae (Maq22A_1p31155), fae (Maq22A_c16490).
Formamide => Formate + Ammonia. Formamide + H2O <=> Formate + Ammonia (R00524, EC 3.5.1.49). Catalysed by formamidase: Maq22A_c21350.
D-Glucono-1,5-lactone => D-Gluconic acid. D-Glucono-1,5-lactone + H2O <=> D-Gluconic acid (R01519, EC 3.1.1.17). Catalysed by gluconolactonase: Maq22A_2p40390, Maq22A_2p40765, Maq22A_2p41870, Maq22A_c16555, Maq22A_c26495, Maq22A_c26690.

[Modules complete in this genome]
Serine biosynthesis, glycerate-3P => serine (M00020)
Cysteine biosynthesis, serine => cysteine (M00021)
Formaldehyde assimilation, serine pathway (M00346)
Citrate cycle, first carbon oxidation, oxaloacetate => 2-oxoglutarate (M00010)
Citrate cycle, second carbon oxidation, 2-oxoglutarate => oxaloacetate (M00011)
Glycolysis, core module involving three-carbon compounds (M00002)
Pentose phosphate pathway (Pentose phosphate cycle) (M00004)
PRPP biosynthesis, ribose-5P => PRPP (M00005)
Pentose phosphate pathway, oxidative phase, glucose-6P => ribulose-5P (M00006)
Pentose phosphate pathway, non-oxidative phase, fructose-6P => ribose-5P (M00007)
Citrate cycle (TCA cycle, Krebs cycle) (M00009)
Propanoyl-CoA metabolism, propanoyl-CoA => succinyl-CoA (M00741)
Glycine cleavage system (M00621)
CAM (Crassulacean acid metabolism), dark (M00168)
Pyruvate oxidation, pyruvate => acetyl-CoA (M00307)
CAM (Crassulacean acid metabolism), light (M00169)
